One subsystem of AGORA2 Acinetobacter baumannii AB 1536 8, a genome-scale metabolic model of Acinetobacter baumannii AB 1536 8, version 2.01: 7 reactions and 11 genes.

1. (5-Glutamyl)-peptide:amino-acid 5-glutamyltransferase, EC 2.3.2.2
   L-3-Cyanoalanine + L-glutamate + proton <=> gamma-Glutamyl-beta-cyanoalanine + Water  (cytosol)
   Genes: B740_RS0110445

2. (5-Glutamyl)-peptide:amino-acid 5-glutamyltransferase, EC 2.3.2.2
   L-3-Cyanoalanine + L-glutamate + 2 proton => gamma-Glutamyl-3-aminopropiononitrile + Carbon dioxide + Water  (cytosol)
   Genes: B740_RS0110445

3. Alanyl Aminopeptidase (Cys-Gly), EC 3.4.11.1, 3.4.11.2, 3.4.11.23, 3.4.13.-, 3.4.13.18
   L-cysteinylglycine + Water => L-cysteine + Glycine  (cytosol)
   Genes: (B740_RS0114370 or B740_RS0100950) or B740_RS0113245 or (B740_RS0112385 or B740_RS0110525) or B740_RS0101885

4. Gamma-Glutamylcysteine Synthetase, EC 6.3.2.2
   ATP + L-cysteine + L-glutamate => ADP + gamma-L-Glutamyl-L-cysteine + proton + hydrogenphosphate  (cytosol)
   Genes: B740_RS0102970

5. Glutathione Synthetase, EC 6.3.2.3
   ATP + gamma-L-Glutamyl-L-cysteine + Glycine => ADP + Reduced glutathione + proton + hydrogenphosphate  (cytosol)
   Genes: B740_RS0118480

6. Glutathione Peroxidase, EC 1.11.1.9
   2 Reduced glutathione + Hydrogen peroxide => Oxidized glutathione + 2 Water  (cytosol)
   Genes: B740_RS0113130 or B740_RS0111730

7. Gamma-glutamyltransferase, EC 2.3.2.2
   L-cysteinylglycine + L-glutamate => Reduced glutathione + Water  (cytosol)
   Genes: B740_RS0110445

Genes: B740_RS0110445, B740_RS0114370, B740_RS0100950, B740_RS0113245, B740_RS0112385, B740_RS0110525, B740_RS0101885, B740_RS0102970, B740_RS0113130, B740_RS0111730, B740_RS0118480

Subsystem: Glutathione metabolism